One subsystem of Pseudomonas aeruginosa PAO1 SEED model (binfalse/BiVeS-SBML), a genome-scale metabolic model of Pseudomonas aeruginosa PAO1: 4 reactions and 4 genes.

- NAD + L-Homoserine ⇌ NADH + H+ + L-Aspartate4-semialdehyde in the cytosol. L-Homoserine:NAD+ oxidoreductase (EC 1.1.1.3), encoded by peg.3735.
- H2O + O-Phospho-L-homoserine → Phosphate + H+ + L-Threonine in the cytosol. O-Phospho-L-homoserine phospho-lyase (adding water) (EC 4.2.3.1), encoded by peg.3734.
- ATP + L-Aspartate + H+ ⇌ ADP + 4-Phospho-L-aspartate in the cytosol. ATP:L-aspartate 4-phosphotransferase (EC 2.7.2.4), encoded by peg.905.
- NADPH + 4-Phospho-L-aspartate → NADP + Phosphate + L-Aspartate4-semialdehyde in the cytosol. L-Aspartate-4-semialdehyde:NADP+ oxidoreductase (phosphorylating) (EC 1.2.1.11), encoded by peg.3117.

Genes: peg.3735, peg.3734, peg.905, peg.3117

Subsystem: Threonine and Homoserine Biosynthesis